AGORA 1.03 Lactobacillus fermentum IFO 3956: Reactions with no subsystem
Organism: Lactobacillus fermentum IFO 3956
8 reactions and 13 genes.

1. ATP synthase (four protons for one ATP) (ATPS4)
   ADP [cytosol] + 4 H+ [extracellular space] + phosphate [cytosol] => ATP [cytosol] + H2O [cytosol] + 3 H+ [cytosol]
   Genes: 334390.12.peg.494 and 334390.12.peg.496 and 334390.12.peg.495 and 334390.12.peg.499 and 334390.12.peg.498 and 334390.12.peg.497 and 334390.12.peg.493 and 334390.12.peg.500

2. cytochrome oxidase bd (ubiquinol-8: 2 protons) (CYTBD)
   2 H+ [cytosol] + 0.5 O2 [cytosol] + Ubiquinol-8 [cytosol] => H2O [cytosol] + 2 H+ [extracellular space] + Ubiquinone-8 [cytosol]
   Genes: (334390.12.peg.320 and 334390.12.peg.321) or (334390.12.peg.322 and 334390.12.peg.323)

3. hydrogenase (ubiquinone-8: 2 protons) (HYD1)
   Hydrogen [cytosol] + 2 H+ [cytosol] + Ubiquinone-8 [cytosol] => 2 H+ [extracellular space] + Ubiquinol-8 [cytosol]
   Genes: 334390.12.peg.320

4. NADH dehydrogenase (ubiquinone-8 ) (NADH5)
   H+ + NADH + Ubiquinone-8 => NAD+ + Ubiquinol-8  (cytosol)
   Genes: 334390.12.peg.1263

5. NADH dehydrogenase (demethylmenaquinone-8 & 0 protons) (NADH9)
   2-Demethylmenaquinone 8 + H+ + NADH => 2-Demethylmenaquinol 8 + NAD+  (cytosol)
   Genes: 334390.12.peg.1263

6. cytochrome oxidase bd (menaquinol-8: 2 protons) (CYTBD2)
   2 H+ [cytosol] + Menaquinol 8 [cytosol] + 0.5 O2 [cytosol] => H2O [cytosol] + 2 H+ [extracellular space] + Menaquinone 8 [cytosol]
   Genes: 334390.12.peg.320 or 334390.12.peg.321

7. NADH dehydrogenase (menaquinone-8 & 0 protons) (NADH10)
   H+ + Menaquinone 8 + NADH => Menaquinol 8 + NAD+  (cytosol)
   Genes: 334390.12.peg.1263

8. biomass205
   0.0079397 10-Formyltetrahydrofolate + 0.0079397 2-Demethylmenaquinone 8 + 0.0079397 5-Methyltetrahydrofolate + 0.0079397 acyl carrier protein + 0.0018061 Peptidoglycan polymer (n subunits) + 0.0079397 Adenosylcobalamin + 0.0018061 Anteisoheptadecanoyllipoteichoic acid (n=24), linked, unsubstituted + 0.0018061 Anteisoheptadecanoyllipoteichoic acid (n=24), linked, N-acetyl-D-glucosamine + 0.0018061 Anteisoheptadecanoyllipoteichoic acid (n=24), linked, D-alanine substituted + 0.0018061 Anteisoheptadecanoyllipoteichoic acid (n=24), linked, glucose substituted + 0.26756 L-alanine + 0.0079397 S-Adenosyl-L-methionine + 0.1934 L-argininium(1+) + 0.14833 L-asparagine + 0.14833 L-aspartate(1-) + 41.2914 ATP + 0.0079397 calcium(2+) + 0.0079397 Chloride + 0.0085871 cardiolipin (tetraoctadecanoyl, n-C18:0) + 0.0085871 cardiolipin (14-methyl-hexadecanoyl, anteiso-C17) + 0.0085871 cardiolipin (15-methyl-hexadecanoyl, iso-C17) + 0.0079397 CoA + 0.0079397 Co2+ + 0.026124 CTP + 0.0079397 Cu2+ + 0.056954 L-cysteine + 0.013437 dATP + 0.013437 dCTP + 0.013437 dGTP + DNA replication + 0.013437 dTTP + 0.0079397 FAD + 0.0079397 Fe2+ + 0.0079397 Fe3+ + 0.26101 L-glutamine + 0.26101 L-glutamate(1-) + 0.40933 Glycine + 0.0018061 glycerol teichoic acid (n=45), linked, unsubstituted + 0.0018061 glycerol teichoic acid (n=45), linked, D-ala substituted + 0.0018061 glycerol teichoic acid (n=45), linked, glucose substituted + 0.0079397 Reduced glutathione + 0.042403 GTP + 37.16 H2O + 0.081948 L-histidine + 0.0018061 Isoheptadecanoyllipoteichoic acid (n=24), linked, unsubstituted + 0.0018061 Isoheptadecanoyllipoteichoic acid (n=24), linked, N-acetyl-D-glucosamine + 0.0018061 Isoheptadecanoyllipoteichoic acid (n=24), linked, D-alanine substituted + 0.0018061 Isoheptadecanoyllipoteichoic acid (n=24), linked, glucose substituted + 0.27043 L-isoleucine + 0.0079397 potassium + 0.34746 L-leucine + 0.3237 L-lysinium(1+) + 0.1135 L-methionine + 0.0079397 magnesium + 0.0079397 Mn2+ + 0.0079397 Menaquinone 8 + 0.0079397 NAD+ + 0.0079397 NADP+ + 0.0085871 phosphatidylethanolamine (dioctadecanoyl, n-C18:0) + 0.0085871 Phosphatidylethanolamine (14-methyl-hexadecanoyl, anteiso-C17) + 0.0085871 Phosphatidylethanolamine (15-methyl-hexadecanoyl, iso-C17) + 0.0085871 Phosphatidylglycerol (dioctadecanoyl, n-C18:0) + 0.0085871 Phosphatidylglycerol (14-methyl-hexadecanoyl, anteiso-C17) + 0.0085871 Phosphatidylglycerol (15-methyl-hexadecanoyl, iso-C17) + 0.17619 L-phenylalanine + 0.0079397 Protoheme + 0.16103 L-proline + Protein biosynthesis + 0.0079397 Putrescine + 0.0079397 Pyridoxal 5-phosphate + 0.0079397 Ubiquinone-8 + 0.0079397 Riboflavin + RNA transcription + 0.21675 L-serine + 0.0079397 Siroheme + 0.0079397 sulfate + 0.0079397 Spermidine + 0.0018061 Stearoyllipoteichoic acid (n=24), linked, unsubstituted + 0.0018061 Stearoyllipoteichoic acid (n=24), linked, N-acetyl-D-glucosamine + 0.0018061 Stearoyllipoteichoic acid (n=24), linked, D-alanine substituted + 0.0018061 Stearoyllipoteichoic acid (n=24), linked, glucose substituted + 0.0018061 minor teichoic acid (acetylgalactosamine glucose phosphate, n=30) + 0.0079397 5,6,7,8-Tetrahydrofolate + 0.0079397 Thiamine diphosphate + 0.18684 L-threonine + 0.054496 L-tryptophan + 0.11104 L-tyrosine + 0.0018061 Undecaprenyl diphosphate + 0.028225 UTP + 0.30772 L-valine + 0.0079397 Zinc => 0.0072242 Peptidoglycan polymer (n-1 subunits) + 41.257 ADP + 0.0079397 apoprotein + Produced biomass + 0.0079397 Cobinamide + 0.0079397 5,6-Dimethylbenzimidazole + 41.257 H+ + 41.2491 phosphate + 0.18489 Diphosphate  (cytosol)